# Cardiolipin Biosynthesis CL(16:1(9Z)/18:4(6Z,9Z,12Z,15Z)/16:1(9Z)/20:5(5Z,8Z,11Z,14Z,17Z)) (SMP0210433)

Organism: Homo sapiens
Category: Metabolite Pathway / Metabolic

## Summary
Cardiolipin (CL) is an important component of the inner mitochondrial membrane where it constitutes about 20% of the total lipid composition. It is essential for the optimal function of numerous enzymes that are involved in mitochondrial energy metabolism (Wikipedia). Cardiolipin biosynthesis occurs mainly in the mitochondria, but there also exists an alternative synthesis route for CDP-diacylglycerol that takes place in the endoplasmic reticulum. This second route may supplement this pathway. All membrane-localized enzymes are coloured dark green in the image. First, dihydroxyacetone phosphate (or glycerone phosphate) from glycolysis is used by the cytosolic enzyme glycerol-3-phosphate dehydrogenase [NAD(+)] to synthesize sn-glycerol 3-phosphate. Second, the mitochondrial outer membrane enzyme glycerol-3-phosphate acyltransferase esterifies an acyl-group to the sn-1 position of sn-glycerol 3-phosphate to form 1-acyl-sn-glycerol 3-phosphate (lysophosphatidic acid or LPA). Third, the enzyme 1-acyl-sn-glycerol-3-phosphate acyltransferase converts LPA into phosphatidic acid (PA or 1,2-diacyl-sn-glycerol 3-phosphate) by esterifying an acyl-group to the sn-2 position of the glycerol backbone. PA is then transferred to the inner mitochondrial membrane to continue cardiolipin synthesis. Fourth, magnesium-dependent phosphatidate cytidylyltransferase catalyzes the conversion of PA into CDP-diacylglycerol. Fifth, CDP-diacylglycerol--glycerol-3-phosphate 3-phosphatidyltransferase synthesizes phosphatidylglycerophosphate (PGP). Sixth, phosphatidylglycerophosphatase and protein-tyrosine phosphatase dephosphorylates PGP to form phosphatidylglycerol (PG). Last, cardiolipin synthase catalyzes the synthesis of cardiolipin by transferring a phosphatidyl group from a second CDP-diacylglycerol to PG. It requires a divalent metal cation cofactor.

## Reactions among these elements
1. Dihydroxyacetone phosphate + NADH => Glycerol 3-phosphate + NAD; catalyst: Glycerol-3-phosphate dehydrogenase [NAD(+)], cytoplasmic (GPD1)
2. LysoPA(16:1(9Z)/0:0) + Stearidonoyl-CoA => Coenzyme A + PA(16:1(9Z)/18:4(6Z,9Z,12Z,15Z)); catalyst: 1-Acyl-sn-glycerol-3-phosphate acyltransferase epsilon

## Proteins
Glycerol-3-phosphate dehydrogenase [NAD(+)], cytoplasmic (GPD1, P21695); 1-Acyl-sn-glycerol-3-phosphate acyltransferase epsilon (AGPAT5, Q9NUQ2); Phosphatidate cytidylyltransferase 2 (CDS2, O95674); CDP-diacylglycerol--glycerol-3-phosphate 3-phosphatidyltransferase, mitochondrial (PGS1, Q32NB8); Phosphatidylglycerophosphatase and protein-tyrosine phosphatase 1 (PTPMT1, Q8WUK0); Cardiolipin synthase (CRLS1, Q9UJA2); Glycerol-3-phosphate acyltransferase

## Genes in the diagram
GPAM

## Metabolites
CDP-DG(16:1(9Z)/20:5(5Z,8Z,11Z,14Z,17Z)); Coenzyme A; Cytidine monophosphate; Cytidine triphosphate; Dihydroxyacetone phosphate; Glycerol 3-phosphate; Hydrogen Ion; LysoPA(16:1(9Z)/0:0); NAD; NADH; PA(16:1(9Z)/18:4(6Z,9Z,12Z,15Z)); PG(16:0/16:0); Phosphate; Pyrophosphate; Stearidonoyl-CoA; Water

## References
PMID 16678169, PMID 21173190, PMID 22409430, PMID 18238778, PMID 16460752, PMID 24549054, PMID 7772607, PMID 14702039, PMID 17974005